Lactobacillus silagei JCM 19001 strain IWT126 (Tjmoutinho/Lactobacillus): Amino sugar and nucleotide sugar metabolism
Organism: Secundilactobacillus silagei JCM 19001
13 reactions and 11 genes.
The model file names no subsystems; reactions are grouped by the subsystem or pathway that their identifiers have in BiGG, VMH, KEGG or MetaCyc, so a group may be only a fragment of its pathway.

1. CDP-3,6-dideoxy-D-glucose 2-epimerase (rxn02975_c), EC 5.1.3.10
   CDPparatose <-> CDPtyvelose  (cytosol)
   Genes: 1302250_._4_._peg_._2200

2. N-Acetyl-D-glucosamine 1-phosphate 1,6-phosphomutase (rxn01505_c), EC 5.4.2.3
   N-Acetyl-D-glucosamine 6-phosphate <-> N-Acetyl-D-glucosamine1-phosphate  (cytosol)
   Genes: 1302250_._4_._peg_._618

3. UTP:N-acetyl-alpha-D-glucosamine-1-phosphate uridylyltransferase (rxn00293_c), EC 2.7.7.23
   UTP + N-Acetyl-D-glucosamine1-phosphate <-> PPi + UDP-N-acetylglucosamine  (cytosol)
   Genes: 1302250_._4_._peg_._2339 and 1302250_._4_._peg_._2339

4. UDP-N-acetyl-D-glucosamine 2-epimerase (rxn00292_c), EC 3.2.1.183, 5.1.3.14
   H2O + UDP-N-acetylglucosamine -> UDP + N-Acetyl-D-mannosamine  (cytosol)
   Genes: 1302250_._4_._peg_._2200

5. UDP-N-acetyl-D-glucosamine 4-epimerase (rxn00295_c), EC 5.1.3.2, 5.1.3.7
   UDP-N-acetylglucosamine <-> UDP-N-acetyl-D-galactosamine  (cytosol)
   Genes: 1302250_._4_._peg_._68

6. UDP-N-acetyl-D-glucosamine 2-epimerase (rxn00297_c), EC 5.1.3.14
   UDP-N-acetylglucosamine <-> UDP-N-acetyl-D-mannosamine  (cytosol)
   Genes: 1302250_._4_._peg_._2200

7. Phosphoenolpyruvate:UDP-N-acetyl-D-glucosamine 1-carboxyvinyl-transferase (rxn00461_c), EC 2.5.1.7
   UDP-N-acetylglucosamine + Phosphoenolpyruvate <-> Phosphate + UDP-N-acetylglucosamine enolpyruvate  (cytosol)
   Genes: 1302250_._4_._peg_._1067 or 1302250_._4_._peg_._2328

8. UDP-N-acetylmuramate:NADP+ oxidoreductase (rxn02285_c), EC 1.1.1.158, 1.3.1.98
   NADP + UDP-MurNAc <-> NADPH + H+ + UDP-N-acetylglucosamine enolpyruvate  (cytosol)
   Genes: 1302250_._4_._peg_._996

9. N-Acetyl-D-glucosamine-6-phosphate amidohydrolase (rxn01484_c), EC 3.5.1.25
   H2O + N-Acetyl-D-glucosamine 6-phosphate <-> Acetate + D-Glucosamine phosphate  (cytosol)
   Genes: 1302250_._4_._peg_._881

10. D-glucosamine-6-phosphate aminohydrolase (ketol isomerizing) (rxn00552_c), EC 3.5.99.6
   H2O + D-Glucosamine phosphate -> NH3 + D-fructose-6-phosphate  (cytosol)
   Genes: 1302250_._4_._peg_._1005

11. D-Glucosamine 1-phosphate 1,6-phosphomutase (rxn01485_c), EC 5.4.2.10
   D-Glucosamine1-phosphate <-> D-Glucosamine phosphate  (cytosol)
   Genes: 1302250_._4_._peg_._1001

12. Acetyl-CoA:D-glucosamine-1-phosphate N-acetyltransferase (rxn03638_c), EC 2.3.1.157
   Acetyl-CoA + D-Glucosamine1-phosphate -> CoA + H+ + N-Acetyl-D-glucosamine1-phosphate  (cytosol)
   Genes: 1302250_._4_._peg_._2339 and 1302250_._4_._peg_._2339

13. ATP:D-galacturonate 1-phosphotransferase (rxn01455_c), EC 2.7.1.44
   ATP + D-Galacturonate <-> ADP + H+ + D-Galacturonate 1-phosphate  (cytosol)
   Genes: 1302250_._4_._peg_._1222